One subsystem of AGORA2 Streptococcus pneumoniae Taiwan19F 14, a genome-scale metabolic model of Streptococcus pneumoniae Taiwan19F 14, version 2.01: 4 reactions and 5 genes.

1. 4-Hydroxy-L-threonine synthase, EC 4.2.3.1
   H2O + O-Phospho-4-hydroxy-L-threonine → 4-Hydroxy-L-threonine + phosphate  (cytosol)
   Genes: SPT_RS10205
   MetaNetX MNXR239

2. Erythrose 4-phosphate dehydrogenase, EC 1.2.1.72
   D-Erythrose 4-phosphate + H2O + NAD+ ⇌ 4-Phospho-D-erythronate + 2 H+ + NADH  (cytosol)
   Genes: 487213.3.2026.peg
   MetaNetX MNXR1822

3. Pyridoxine biosynthesis glutamine amidotransferase, EC 2.4.2.-
   Glyceraldehyde 3-phosphate + L-glutamine + D-ribulose 5-phosphate(2-) → L-glutamate + 3 H2O + H+ + phosphate + Pyridoxal 5-phosphate  (cytosol)
   Genes: SPT_RS04020 or SPT_RS04015
   MetaNetX MNXR79873

4. Pyridoxal Kinase, EC 2.7.1.35
   ATP + Pyridoxal → ADP + H+ + Pyridoxal 5-phosphate  (cytosol)
   Genes: 487213.3.1582_12.peg
   Rhea 10227; KEGG R00174; MetaNetX MNXR103361

Subsystem: Vitamin B6 metabolism